One subsystem of SRR9220135.asm1 (Gibbons-Lab/2021_microbiome_course_data), a genome-scale metabolic model of an organism or community that the file does not name: 8 reactions and 9 genes.
The model file names no subsystems; reactions are grouped by the subsystem or pathway that their identifiers have in BiGG, VMH, KEGG or MetaCyc, so a group may be only a fragment of its pathway.

- Chorismate + Ammonium => Anthranilate + H2O + H+ + Pyruvate in the cytosol. Anthranilate synthase 2 (EC 4.1.3.27), encoded by k141_220_23 or k141_281_7 or (k141_115_119 and k141_220_23) or (k141_220_23 and k141_281_7) or (k141_281_6 and k141_281_7).
- L-Glutamate + H+ + Prephenate <=> L-Arogenate + 2-Oxoglutarate in the cytosol. Prephenate transaminase, encoded by k141_93_19.
- L-Arogenate => CO2 + H2O + L-Phenylalanine in the cytosol. L-Arogenate hydro-lyase (EC 4.2.1.51, 4.2.1.91), encoded by k141_88_72.
- L-Phenylalanine <=> D-phenylalanine + 2 H+ in the cytosol. Phenylalanine racemase, no gene assigned.
- Pyrroloquinoline-quinone + Quinate <=> 3-Dehydroquinate + Reduced pyrroloquinoline-quinone in the cytosol. Quinate dehydrogenase  pyrroloquinoline quinone (EC 1.1.5.8, 1.1.99.25), encoded by k141_285_13.
- Nicotinamide adenine dinucleotide phosphate + Quinate <=> 3-Dehydroquinate + H+ + Nicotinamide adenine dinucleotide phosphate - reduced in the cytosol. Quinate dehydrogenase  NADP, encoded by k141_173_45.
- Pyrroloquinoline-quinone + Shikimate <=> 3-Dehydroshikimate + Reduced pyrroloquinoline-quinone in the cytosol. QSDH, encoded by k141_285_13.
- 3-Dehydroshikimate + H+ + Nicotinamide adenine dinucleotide - reduced => Nicotinamide adenine dinucleotide + Shikimate in the cytosol. SKDH_1, encoded by k141_255_4.

Subsystem: Phenylalanine, tyrosine and tryptophan biosynthesis